TETRAHYDROBIOPTERIN METABOLISM in an organism or community that the file does not name
Subsystem of reduced_model_S28 (LewisLabUCSD/iCHO3K), a genome-scale metabolic model of an organism or community that the file does not name. It holds 15 reactions and 8 genes.

1. GTP cyclohydrolase I, EC 3.5.4.16
   h2o + gtp c10h12n5o14p3 => H+ + formate + 2-amino-4-hydroxy-6-(erythro-1,2,3-trihydroxypropyl)dihydropteridine triphosphate  (cytosol)
   Genes: Gch1

2. 6-pyruvoyltetrahydropterin synthase, EC 4.2.3.12
   2-amino-4-hydroxy-6-(erythro-1,2,3-trihydroxypropyl)dihydropteridine triphosphate => inorganic triphosphate + 6-pyruvoyl-5,6,7,8-tetrahydropterin  (cytosol)
   Genes: Pts

3. sepiapterin reductase, EC 1.1.1.153
   2 H+ + 2 NADPH + 6-pyruvoyl-5,6,7,8-tetrahydropterin => 2 NADP+ + tetrahydrobiopterin  (cytosol)
   Genes: Spr

4. NADPH:6,7-dihydropteridine oxidoreductase Folate biosynthesis EC:1.5.1.34
   H+ + NADPH + 6,7-dihydrobiopterin <=> NADP+ + tetrahydrobiopterin  (cytosol)
   Genes: Qdpr

5. L-Tryptophan, Tetrahydrobiopterin:Oxygen Oxidoreductase (5-Hydroxylating)
   o2 + l-tryptophan + tetrahydrobiopterin => h2o + 6,7-dihydrobiopterin + 5-hydroxy-l-tryptophan  (cytosol)
   Genes: Tph1 or Tph2

6. 6,7-dihydropteridine reductase, EC 1.5.1.34
   H+ + NADH + 6,7-dihydrobiopterin => NAD+ + tetrahydrobiopterin  (cytosol)
   Genes: Qdpr

7. 6-Lactoyl-5,6,7,8-tetrahydropterin:NADP+ 2-oxidoreductase, EC 1.1.1.153, 1.1.1.220
   H+ + NADPH + 6-pyruvoyl-5,6,7,8-tetrahydropterin => NADP+ + 6-lactoyl-5,6,7,8-tetrahydropterin  (cytosol)
   Genes: Spr

8. L-Tryptophan,tetrahydrobiopterin:oxygen oxidoreductase (5-hydroxylating) Tryptophan metabolism EC:1.14.16.4, EC 1.1.1.153
   H+ + NADPH + 6-lactoyl-5,6,7,8-tetrahydropterin => NADP+ + tetrahydrobiopterin  (cytosol)
   Genes: Spr

9. 2-Amino-4-hydroxy-6-(erythro-1,2,3-trihydroxypropyl) dihydropteridine triphosphate 7,8-8,9-dihydrolase Folate biosynthesis EC:3.5.4.16
   4 H+ + h2o + 2-amino-4-hydroxy-6-(erythro-1,2,3-trihydroxypropyl)dihydropteridine triphosphate <=> 2,5-diamino-6-(5-triphosphoryl-3,4-trihydroxy-2-oxopentyl)- amino-4-oxopyrimidine  (cytosol)
   Genes: Gch1

10. 2,5-diaminopyrimidine nucleoside triphosphate mutase EC:3.5.4.16
   2,5-diaminopyrimidine nucleoside triphosphate <=> 2,5-diamino-6-(5-triphosphoryl-3,4-trihydroxy-2-oxopentyl)- amino-4-oxopyrimidine  (cytosol)
   Genes: Gch1

11. GTP cyclohydrolase I, nuclear, EC 3.5.4.16
   h2o + gtp c10h12n5o14p3 => H+ + formate + 7,8-dihydroneopterin 3'-triphosphate(4-)  (nucleus)
   Genes: Gch1

12. 6-pyruvoyltetrahydropterin synthase, nuclear, EC 4.2.3.12
   7,8-dihydroneopterin 3'-triphosphate(4-) => triphosphate(4-) + 6-pyruvoyl-5,6,7,8-tetrahydropterin  (nucleus)
   Genes: Pts

13. sepiapterin reductase, nuclear, EC 1.1.1.153
   2 H+ + 2 nadph(-4) + 6-pyruvoyl-5,6,7,8-tetrahydropterin => 2 nadp(-3) + tetrahydrobiopterin  (nucleus)
   Genes: Spr

14. RE0830
   tetrahydrobiopterin-4a-carbinolamine <=> h2o + 7,8-dihydrobiopterin  (cytosol)
   Genes: Pcbd1 or Pcbd2

15. GTP 7,8-8,9-dihydrolase, EC 3.5.4.16
   4 H+ + h2o + gtp c10h12n5o14p3 => formamidopyrimidine nucleoside triphosphate  (cytosol)
   Genes: Gch1

Genes: Qdpr, Gch1, Pts, Tph1, Tph2, Pcbd1, Pcbd2, Spr